modelColonErrors (franciscozorrilla/Chalmers-iGEM2018): Steroid metabolism
Organism: an organism or community that the file does not name
44 reactions.

1. 3Alpha, 7Alpha, 12Alpha-Trihydroxy-5Beta-Cholest-24-Enoyl Coenzyme A Hydratase, EC 4.2.1.107
   3alpha,7alpha,12alpha-trihydroxy-5beta-cholest-24-enoyl-CoA + H2O -> (24R,25R)3alpha,7alpha,12alpha,24-tetrahydroxy-5beta-cholestanoyl-CoA  (mitochondria)

2. 3-Hydroxyacyl Coenzyme A Dehydrogenase, EC 1.1.1.35, 1.1.1.211
   (24R,25R)3alpha,7alpha,12alpha,24-tetrahydroxy-5beta-cholestanoyl-CoA + NAD+ -> 3alpha,7alpha,12alpha-trihydroxy-5beta-24-oxocholestanoyl-CoA + H+ + NADH  (mitochondria)

3. HMR_1920, EC 3.1.6.2
   cholesterol-sulfate + H2O -> cholesterol + sulfate  (cytosol)

4. HMR_1924
   cholesterol + STAR -> cholesterol-STAR  (cytosol)

5. HMR_1926
   cholesterol-STAR -> cholesterol + STAR  (mitochondria)

6. HMR 1927, EC 1.14.13.-
   cholesterol + H+ + NADPH + O2 -> 22beta-hydroxycholesterol + H2O + NADP+  (mitochondria)

7. HMR_7935, EC 1.14.15.6
   cholesterol + H+ + NADPH + 2 O2 -> 2 H2O + isocaproic-aldehyde + NADP+ + pregnenolone  (mitochondria)

8. Pregnenolone, Hydrogen-Donor:Oxygen Oxidoreductase (21-Hydroxylating), EC 1.14.99.10
   H+ + NADPH + O2 + pregnenolone -> 21-hydroxypregnenolone + H2O + NADP+  (cytosol)

9. 3Beta-Hydroxy-Delta5-Steroid Dehydrogenase, EC 1.1.1.145, 5.3.3.1
   21-hydroxypregnenolone + NAD+ -> 11-deoxycorticosterone + H+ + NADH  (cytosol)

10. 17Alpha-Hydroxypregnenolone, Hydrogen-Donor:Oxygen Oxidoreductase (21-Hydroxylating), EC 1.14.99.10
   17alpha-hydroxypregnenolone + H+ + NADPH + O2 -> 17alpha,21-dihydroxypregnenolone + H2O + NADP+  (cytosol)

11. 3Beta-Hydroxy-Delta5-Steroid Dehydrogenase, EC 1.1.1.145, 5.3.3.1
   17alpha,21-dihydroxypregnenolone + NAD+ -> 11-deoxycortisol + H+ + NADH  (cytosol)

12. HMR_4766, EC 2.4.1.17
   bilirubin + 2 UDP-glucuronate -> bilirubin-bisglucuronoside + 2 UDP  (endoplasmic reticulum)

13. HMR_4767, EC 2.4.1.95
   bilirubin + bilirubin-bisglucuronoside -> 2 bilirubin-monoglucuronoside  (endoplasmic reticulum)

14. HMR_6795, EC 1.11.1.8
   2 3,5-diiodo-L-tyrosine + H2O2 -> dehydroalanine + 2 H2O + thyroxine  (cytosol)

15. HMR_6796, EC 1.11.1.8
   3,5-diiodo-L-tyrosine + 3-iodo-L-tyrosine + H2O2 -> dehydroalanine + 2 H2O + triiodothyronine  (cytosol)

16. HMR_7930, EC 5.3.3.1
   NAD+ + pregnenolone -> H+ + NADH + progesterone  (cytosol)

17. Transferred to 1.3.1.30 And 1.3.1.22
   H+ + NADPH + progesterone -> 5alpha-pregnane-3,20-dione + NADP+  (cytosol)

18. HMR_2003, EC 1.1.1.213
   5alpha-pregnane-3,20-dione + H+ + NADPH -> 3alpha-hydroxy-5alpha-pregnan-20-one + NADP+  (cytosol)

19. HMR_7976
   H+ + NADPH + progesterone -> 20alpha-hydroxy-4-pregnen-3-one + NADP+  (cytosol)

20. HMR_7939, EC 5.3.3.1
   17alpha-hydroxypregnenolone + NAD+ -> 17alpha-hydroxyprogesterone + H+ + NADH  (endoplasmic reticulum)

21. HMR_7945, EC 3.1.6.2
   estrone 3-sulfate + H2O -> estrone + sulfate  (endoplasmic reticulum)

22. HMR_7962, EC 2.4.1.17
   estrone + UDP-glucuronate -> estrone-glucuronide + UDP  (endoplasmic reticulum)

23. HMR_7968, EC 1.1.1.62, 1.1.1.64
   estrone + H+ + NADH -> estradiol-17beta + NAD+  (endoplasmic reticulum)

24. HMR_7648, EC 2.4.1.17
   estradiol-17beta + UDP-glucuronate -> estradiol-17beta 3-glucuronide + UDP  (endoplasmic reticulum)

25. 17Beta-Estradiol 17-Dehydrogenase, EC 1.1.1.62, 1.1.1.64
   estrone [endoplasmic reticulum] + H+ [cytosol] + NADPH [endoplasmic reticulum] -> estradiol-17beta [endoplasmic reticulum] + NADP+ [endoplasmic reticulum]

26. HMR_7948, EC 3.1.6.2
   H2O + pregnenolone sulfate -> pregnenolone + sulfate  (endoplasmic reticulum)

27. HMR_7931, EC 5.3.3.1
   NAD+ + pregnenolone -> H+ + NADH + progesterone  (endoplasmic reticulum)

28. HMR_7950, EC 3.1.6.2
   cholesterol-sulfate + H2O -> cholesterol + sulfate  (endoplasmic reticulum)

29. HMR_7952, EC 3.1.6.2
   dehydroepiandrosterone sulfate + H2O -> dehydroepiandrosterone + sulfate  (endoplasmic reticulum)

30. HMR_7954, EC 5.3.3.1
   dehydroepiandrosterone + NAD+ -> 4-androstene-3,17-dione + H+ + NADH  (endoplasmic reticulum)

31. HMR_7940
   4-androstene-3,17-dione + H+ + NADPH + 2 O2 -> estrone + formate + 2 H2O + NADP+  (endoplasmic reticulum)

32. HMR_7955, EC 1.1.1.239
   4-androstene-3,17-dione + H+ + NADH -> NAD+ + testosterone  (endoplasmic reticulum)

33. HMR_7941
   H+ + NADPH + 2 O2 + testosterone -> estradiol-17beta + formate + 2 H2O + NADP+  (endoplasmic reticulum)

34. HMR_7959, EC 2.4.1.17
   testosterone + UDP-glucuronate -> testosterone glucuronide + UDP  (endoplasmic reticulum)

35. HMR_7965, EC 2.4.1.17
   androsterone + UDP-glucuronate -> androsterone-glucuronide + UDP  (endoplasmic reticulum)

36. HMR_7970, EC 1.1.1.270
   androsterone + H+ + NADPH + 1.5 O2 -> 16alpha-hydroxydehydroepiandrosterone + 2 H2O + NADP+  (endoplasmic reticulum)

37. HMR_7971, EC 5.3.3.1
   16alpha-hydroxydehydroepiandrosterone + H+ + NADH -> 5alpha-androstane-3,17-dione + H2O + NAD+  (endoplasmic reticulum)

38. HMR_7972, EC 5.3.3.1
   16alpha-hydroxydehydroepiandrosterone + H+ + NADPH -> 5alpha-androstane-3,17-dione + H2O + NADP+  (endoplasmic reticulum)

39. HMR_7973, EC 5.3.3.1
   17alpha-hydroxypregnenolone + NAD+ -> 17alpha-hydroxyprogesterone + H+ + NADH  (cytosol)

40. HMR_7974, EC 2.8.2.14
   5-alpha-dihydrotestosterone + PAPS -> 5alpha-dihydrotestosterone-sulfate + PAP  (cytosol)

41. HMR_7978, EC 2.8.2.14
   PAPS + testosterone -> PAP + testosterone sulfate  (cytosol)

42. HMR_7980, EC 2.4.1.17
   etiocholanolone + UDP-glucuronate -> etiocholan-3alpha-ol-17-one 3-glucuronide + UDP  (endoplasmic reticulum)

43. HMR_7984, EC 2.4.1.17
   estriol + UDP-glucuronate -> 16-glucuronide-estriol + UDP  (endoplasmic reticulum)

44. HMR_7987, EC 2.4.1.17
   5-alpha-dihydrotestosterone + UDP-glucuronate -> 5alpha-dihydrotestosterone-glucuronide + UDP  (endoplasmic reticulum)